A KEGG organism pathway
Organism: Clostridium sp. MF28 (Prokaryotes > Bacteria > Clostridia > Clostridium)
The steps and any description are KEGG's general ones. This genome's genes are matched to them by orthology.
Only part of this genome's gene assignments is listed here.

Reactions:
* D-Xylose <=> D-Xylulose (R01432, EC 5.3.1.5). Catalysed by xylose isomerase: AXY43_26875.
* D-Ribulose 1-phosphate <=> Glycerone phosphate + Glycolaldehyde (R12696, EC 4.1.2.17). Catalysed by L-fuculose-phosphate aldolase: AXY43_04435.
* L-Ribulose 5-phosphate <=> D-Xylulose 5-phosphate (R05850, EC 5.1.3.4). Catalysed by L-ribulose-5-phosphate 4-epimerase: araD (AXY43_10445), araD (AXY43_17550).

The pathway described above: Pentose and glucuronate interconversions - Clostridium sp. MF28
KEGG pathway clom00040
Class: Metabolism > Carbohydrate metabolism
